Path2Models BMID000000142316: Carbon fixation in photosynthetic organisms
Organism: Candidatus Methanomethylophilus alvus Mx1201
15 reactions and 11 genes.
The model assigns no subsystems; reactions are grouped by the KEGG pathway of their KEGG reaction, so a group may be only a fragment of its pathway. Arrows are two-way because the pipeline did not curate directions.

1. D-fructose-1,6-bisphosphate D-glyceraldehyde-3-phosphate-lyase (glycerone-phosphate-forming), EC 4.1.2.13
   D-fructofuranose 1,6-bisphosphate(4-) <-> D-glyceraldehyde 3-phosphate + glycerone phosphate  (intracellular)
   Genes: MMALV_RS04880

2. D-glyceraldehyde-3-phosphate aldose-ketose-isomerase, EC 5.3.1.1
   glycerone phosphate <-> D-glyceraldehyde 3-phosphate  (intracellular)
   Genes: tpiA

3. D-glyceraldehyde-3-phosphate:NAD+ oxidoreductase (phosphorylating), EC 1.2.1.12, 1.2.1.13, 1.2.1.59
   H(+) + NADH(2-) + 3-phosphonato-D-glyceroyl phosphate(4-) <-> D-glyceraldehyde 3-phosphate + NAD(+) + phosphate  (intracellular)
   Genes: MMALV_RS07345

4. D-glyceraldehyde-3-phosphate:NADP+ oxidoreductase (phosphorylating), EC 1.2.1.13, 1.2.1.59
   H(+) + 3-phosphonato-D-glyceroyl phosphate(4-) + NADPH <-> NADP(+) + D-glyceraldehyde 3-phosphate + phosphate  (intracellular)
   Genes: MMALV_RS07345

5. Sedoheptulose-7-phosphate:D-glyceraldehyde-3-phosphate glycolaldehyde transferase, EC 2.2.1.1
   sedoheptulose 7-phosphate(2-) + D-glyceraldehyde 3-phosphate <-> D-xylulose 5-phosphate(2-) + D-ribose 5-phosphate  (intracellular)
   Genes: MMALV_RS00875 or MMALV_RS00880

6. D-ribose-5-phosphate aldose-ketose-isomerase, EC 5.3.1.20, 5.3.1.6
   D-ribulose 5-phosphate(2-) <-> D-ribose 5-phosphate  (intracellular)
   Genes: rpiA

7. D-Ribulose-5-phosphate 3-epimerase, EC 5.1.3.1
   D-xylulose 5-phosphate(2-) <-> D-ribulose 5-phosphate(2-)  (intracellular)
   Genes: rpe

8. D-Fructose 6-phosphate:D-glyceraldehyde-3-phosphate glycolaldehyde transferase, EC 2.2.1.1
   D-xylulose 5-phosphate(2-) + D-erythrose 4-phosphate(2-) <-> D-glyceraldehyde 3-phosphate + beta-D-fructofuranose 6-phosphate(2-)  (intracellular)
   Genes: MMALV_RS00875 or MMALV_RS00880

9. D-Fructose-1,6-bisphosphate 1-phosphohydrolase, EC 3.1.3.11
   H2O + D-fructofuranose 1,6-bisphosphate(4-) <-> beta-D-fructofuranose 6-phosphate(2-) + phosphate  (intracellular)
   Genes: MMALV_RS04880

10. (S)-malate:NAD+ oxidoreductase (decarboxylating), EC 1.1.1.38, 1.1.1.39, 1.1.1.40, 4.1.1.3
   NAD(+) + (S)-malate <-> NADH(2-) + CO(2) + pyruvate  (intracellular)
   Genes: MMALV_RS00290

11. 3-phospho-D-glycerate carboxy-lyase (dimerizing; D-ribulose-1,5-bisphosphate-forming), EC 4.1.1.39
   2 H(+) + 2 3-phospho-D-glycerate <-> D-ribulose 1,5-bisphosphate(4-) + CO(2) + H2O  (intracellular)
   Genes: MMALV_RS00910

12. L-Alanine:2-oxoglutarate aminotransferase, EC 2.6.1.2
   pyruvate + L-glutamate <-> 2-oxoglutarate + L-alanine zwitterion  (intracellular)
   Genes: MMALV_RS00790

13. L-Aspartate:2-oxoglutarate aminotransferase, EC 2.6.1.1
   oxaloacetate + L-glutamate <-> 2-oxoglutarate + L-aspartate(1-)  (intracellular)
   Genes: MMALV_RS00790

14. Sedoheptulose 1,7-bisphosphate D-glyceraldehyde-3-phosphate-lyase, EC 4.1.2.-, 4.1.2.13
   D-erythrose 4-phosphate(2-) + glycerone phosphate <-> sedoheptulose 1,7-bisphosphate(4-)  (intracellular)
   Genes: MMALV_RS04880

15. ATP:3-phospho-D-glycerate 1-phosphotransferase, EC 2.7.2.3
   3-phosphonato-D-glyceroyl phosphate(4-) + ADP <-> 3-phospho-D-glycerate + ATP  (intracellular)
   Genes: MMALV_RS07340

Genes: MMALV_RS04880, tpiA, MMALV_RS07340, MMALV_RS07345, MMALV_RS00875, MMALV_RS00880, rpiA, rpe, MMALV_RS00790, MMALV_RS00290, MMALV_RS00910